blankName (saracardoso/Metabolic_Models): Transport reactions (part 4 of 21)
Organism: Homo sapiens
4034 reactions and 586 genes.

reaction | equation | compartment | EC | gene rule | PMID
MAR05068 | arginine [extracellular] → arginine [cytosol] | several | - | SLC7A2 or SLC38A4 or SLC7A1 or SLC7A3 | 17466261, 7718542, 10049700, 10072483, 10391915, 10574970, 11004451, 11311135, 11389679, 11557028, 11564694, 11742812, 11827462, 12117417, 12824232, 14574404, 14770310, 7690540, 9751058, 9759917, 12883891, 16288981, 1904693, 4424190, 6432599, 9868191, 15465786, 16082501 Closed in the default model.
MAR05578 | arginine [cytosol] + lysine [extracellular] ⇌ arginine [extracellular] + lysine [cytosol] | several | - | SLC7A6 or SLC7A5 or SLC3A2 | 14770309, 14770310
MAR05582 | arginine [cytosol] + ornithine [extracellular] ⇌ arginine [extracellular] + ornithine [cytosol] | several | - | SLC7A6 or SLC7A5 | 14770309, 14770310
MAR05583 | arginine [cytosol] + histidine [extracellular] ⇌ arginine [extracellular] + histidine [cytosol] | several | - | SLC7A6 or SLC7A5 | 14770309, 14770310
MAR05584 | arginine [cytosol] + citrulline [extracellular] ⇌ arginine [extracellular] + citrulline [cytosol] | several | - | SLC7A6 or SLC7A5 | 14770309, 14770310
MAR05923 | arginine [extracellular] + glycine [cytosol] → arginine [cytosol] + glycine [extracellular] | several | - | SLC7A9 and SLC7A6 and SLC3A1 | 14770309, 14770310
MAR05828 | arginine [cytosol] + glycine [extracellular] + Na+ [extracellular] → arginine [extracellular] + glycine [cytosol] + Na+ [cytosol] | several | - | SLC7A6 | 14770309, 14770310
MAR05925 | arginine [extracellular] + glutamine [cytosol] → arginine [cytosol] + glutamine [extracellular] | several | - | SLC7A9 and SLC7A6 and SLC3A1 | 14770309, 14770310
MAR05838 | arginine [cytosol] + glutamine [extracellular] + Na+ [extracellular] → arginine [extracellular] + glutamine [cytosol] + Na+ [cytosol] | several | - | SLC7A6 | 14770309, 14770310
MAR05926 | arginine [extracellular] + serine [cytosol] → arginine [cytosol] + serine [extracellular] | several | - | SLC7A9 and SLC7A6 and SLC3A1 | 14770309, 14770310
MAR05843 | arginine [cytosol] + Na+ [extracellular] + serine [extracellular] → arginine [extracellular] + Na+ [cytosol] + serine [cytosol] | several | - | SLC7A6 | 14770309, 14770310
MAR05927 | arginine [extracellular] + methionine [cytosol] → arginine [cytosol] + methionine [extracellular] | several | - | SLC7A9 and SLC7A6 and SLC3A1 | 14770309, 14770310
MAR05848 | arginine [cytosol] + methionine [extracellular] + Na+ [extracellular] → arginine [extracellular] + methionine [cytosol] + Na+ [cytosol] | several | - | SLC7A6 | 14770309, 14770310
MAR05928 | arginine [extracellular] + tryptophan [cytosol] → arginine [cytosol] + tryptophan [extracellular] | several | - | SLC7A9 and SLC7A6 and SLC3A1 | 14770309, 14770310
MAR05853 | arginine [cytosol] + Na+ [extracellular] + tryptophan [extracellular] → arginine [extracellular] + Na+ [cytosol] + tryptophan [cytosol] | several | - | SLC7A6 | 14770309, 14770310
MAR05929 | arginine [extracellular] + phenylalanine [cytosol] → arginine [cytosol] + phenylalanine [extracellular] | several | - | SLC7A9 and SLC7A6 and SLC3A1 | 14770309, 14770310
MAR05858 | arginine [cytosol] + Na+ [extracellular] + phenylalanine [extracellular] → arginine [extracellular] + Na+ [cytosol] + phenylalanine [cytosol] | several | - | SLC7A6 | 14770309, 14770310
MAR05930 | arginine [extracellular] + tyrosine [cytosol] → arginine [cytosol] + tyrosine [extracellular] | several | - | SLC7A9 and SLC7A6 and SLC3A1 | 14770309, 14770310
MAR05863 | arginine [cytosol] + Na+ [extracellular] + tyrosine [extracellular] → arginine [extracellular] + Na+ [cytosol] + tyrosine [cytosol] | several | - | SLC7A6 | 14770309, 14770310
MAR05931 | arginine [extracellular] + cysteine [cytosol] → arginine [cytosol] + cysteine [extracellular] | several | - | SLC7A9 and SLC7A6 and SLC3A1 | 14770309, 14770310
MAR05868 | arginine [cytosol] + cysteine [extracellular] + Na+ [extracellular] → arginine [extracellular] + cysteine [cytosol] + Na+ [cytosol] | several | - | SLC7A6 | 14770309, 14770310
MAR05932 | arginine [extracellular] + leucine [cytosol] → arginine [cytosol] + leucine [extracellular] | several | - | SLC7A9 and SLC7A6 and SLC3A1 | 14770309, 14770310
MAR05873 | arginine [cytosol] + leucine [extracellular] + Na+ [extracellular] → arginine [extracellular] + leucine [cytosol] + Na+ [cytosol] | several | - | SLC7A6 or SLC7A7 or SLC3A2 | 14770309, 14770310 Closed in the default model.
MAR05933 | arginine [extracellular] + proline [cytosol] → arginine [cytosol] + proline [extracellular] | several | - | SLC7A9 and SLC7A6 and SLC3A1 | 14770309, 14770310
MAR05878 | arginine [cytosol] + Na+ [extracellular] + proline [extracellular] → arginine [extracellular] + Na+ [cytosol] + proline [cytosol] | several | - | SLC7A6 | 14770309, 14770310
MAR05934 | arginine [extracellular] + asparagine [cytosol] → arginine [cytosol] + asparagine [extracellular] | several | - | SLC7A9 and SLC7A6 and SLC3A1 | 14770309, 14770310
MAR05883 | arginine [cytosol] + asparagine [extracellular] + Na+ [extracellular] → arginine [extracellular] + asparagine [cytosol] + Na+ [cytosol] | several | - | SLC7A6 | 14770309, 14770310
MAR05935 | arginine [extracellular] + valine [cytosol] → arginine [cytosol] + valine [extracellular] | several | - | SLC7A9 and SLC7A6 and SLC3A1 | 14770309, 14770310
MAR05888 | arginine [cytosol] + Na+ [extracellular] + valine [extracellular] → arginine [extracellular] + Na+ [cytosol] + valine [cytosol] | several | - | SLC7A6 | 14770309, 14770310
MAR05936 | arginine [extracellular] + threonine [cytosol] → arginine [cytosol] + threonine [extracellular] | several | - | SLC7A9 and SLC7A6 and SLC3A1 | 14770309, 14770310
MAR05893 | arginine [cytosol] + Na+ [extracellular] + threonine [extracellular] → arginine [extracellular] + Na+ [cytosol] + threonine [cytosol] | several | - | SLC7A6 | 14770309, 14770310
MAR05937 | arginine [extracellular] + homoserine [cytosol] → arginine [cytosol] + homoserine [extracellular] | several | - | SLC7A9 and SLC7A6 and SLC3A1 | 14770309, 14770310
MAR05898 | arginine [cytosol] + homoserine [extracellular] + Na+ [extracellular] → arginine [extracellular] + homoserine [cytosol] + Na+ [cytosol] | several | - | SLC7A6 | 14770309, 14770310
MAR05938 | arginine [extracellular] + isoleucine [cytosol] → arginine [cytosol] + isoleucine [extracellular] | several | - | SLC7A9 and SLC7A6 and SLC3A1 | 14770309, 14770310
MAR05903 | arginine [cytosol] + isoleucine [extracellular] + Na+ [extracellular] → arginine [extracellular] + isoleucine [cytosol] + Na+ [cytosol] | several | - | SLC7A6 | 14770309, 14770310
MAR08629 | arginine [extracellular] + Na+ [extracellular] → arginine [cytosol] + Na+ [cytosol] | several | - | SLC6A14 | - Closed in the default model.
MAR06299 | arginine [cytosol] + lysine [mitochondria] + H+ [inner mitochondria] → arginine [mitochondria] + H+ [mitochondria] + lysine [cytosol] | several | - | SLC25A2 | 14598172 Closed in the default model.
MAR06300 | arginine [mitochondria] + lysine [cytosol] + H+ [inner mitochondria] → arginine [cytosol] + H+ [mitochondria] + lysine [mitochondria] | several | - | SLC25A2 | 14598172 Closed in the default model.
MAR06308 | arginine [cytosol] + ornithine [mitochondria] + H+ [inner mitochondria] → arginine [mitochondria] + H+ [mitochondria] + ornithine [cytosol] | several | - | SLC25A15 or SLC25A2 | 14598172 Closed in the default model.
MAR06307 | arginine [mitochondria] + ornithine [cytosol] + H+ [inner mitochondria] → arginine [cytosol] + H+ [mitochondria] + ornithine [mitochondria] | several | - | SLC25A15 or SLC25A2 | 14598172 Closed in the default model.
MAR06310 | arginine [cytosol] + histidine [mitochondria] + H+ [inner mitochondria] → arginine [mitochondria] + H+ [mitochondria] + histidine [cytosol] | several | - | SLC25A2 | 14598172 Closed in the default model.
MAR06309 | arginine [mitochondria] + H+ [cytosol] + histidine [cytosol] → arginine [cytosol] + H+ [mitochondria] + histidine [mitochondria] | several | - | SLC25A2 | 14598172 Closed in the default model.
MAR06312 | arginine [cytosol] + citrulline [mitochondria] + H+ [inner mitochondria] → arginine [mitochondria] + citrulline [cytosol] + H+ [mitochondria] | several | - | SLC25A2 | 14598172 Closed in the default model.
MAR06311 | arginine [mitochondria] + citrulline [cytosol] + H+ [cytosol] → arginine [cytosol] + citrulline [mitochondria] + H+ [mitochondria] | several | - | SLC25A2 | 14598172 Closed in the default model.
MAR06323 | arginine [cytosol] + H+ [inner mitochondria] → arginine [mitochondria] + H+ [mitochondria] | several | - | SLC25A15 or SLC25A2 | 14598172, 18406340 Closed in the default model.
MAR06324 | arginine [mitochondria] + H+ [cytosol] → arginine [cytosol] + H+ [mitochondria] | several | - | SLC25A15 or SLC25A2 | 14598172, 8132483 Closed in the default model.
Arginine Mitochondrial Transport via Ornithine Carrier | arginine [cytosol] + H+ [mitochondria] → arginine [mitochondria] + H+ [cytosol] | several | 4.3.2.1 | SLC25A15 or SLC25A2 | 14598172 Closed in the default model.
Transport of Glutamine by Y+Lat1 Or Y+Lat2 with Symporter of H | arginine [cytosol] + glutamine [extracellular] + H+ [extracellular] → arginine [extracellular] + glutamine [cytosol] + H+ [cytosol] | several | - | (SLC7A6 and SLC3A2) or (SLC7A7 and SLC3A2) | 11546643, 18195088
MAR09592 | arginine [extracellular] + chloride [extracellular] + 2 Na+ [extracellular] → arginine [cytosol] + chloride [cytosol] + 2 Na+ [cytosol] | several | - | SLC6A9 or SLC6A14 | - Closed in the default model.
Transport of L-Histidine by Y+Lat1 Or Y+Lat2 Transporters | arginine [cytosol] + histidine [extracellular] + Na+ [extracellular] → arginine [extracellular] + histidine [cytosol] + Na+ [cytosol] | several | - | (SLC7A6 and SLC3A2) or (SLC7A7 and SLC3A2) | 11546643, 18195088
Arginine Transport by B0At3 | arginine [extracellular] + chloride [extracellular] + Na+ [extracellular] → arginine [cytosol] + chloride [cytosol] + Na+ [cytosol] | several | - | CLTRN and SLC6A18 | - Closed in the default model.
Transport of Histidine by Y+Lat1 Or Y+Lat2 with Symporter of H | arginine [cytosol] + H+ [extracellular] + histidine [extracellular] → arginine [extracellular] + H+ [cytosol] + histidine [cytosol] | several | - | (SLC7A6 and SLC3A2) or (SLC7A7 and SLC3A2) | 11546643, 18195088
Putrescine Export via Putrescine/Arginine Exchanger | arginine [extracellular] + putrescine [cytosol] → arginine [cytosol] + putrescine [extracellular] | several | 3.6.3.44 | SLC7A7 and SLC3A2 | -
Transport of Leucine by Y+Lat1 Or Y+Lat2 with Symporter of H | arginine [cytosol] + H+ [extracellular] + leucine [extracellular] → arginine [extracellular] + H+ [cytosol] + leucine [cytosol] | several | - | (SLC7A6 and SLC3A2) or (SLC7A7 and SLC3A2) | 11546643, 18195088
Transport by Y+Lat-2 into Extracellular Space | arginine [extracellular] + N1-acetylspermidine [cytosol] → arginine [cytosol] + N1-acetylspermidine [extracellular] | several | - | SLC7A6 and SLC3A2 | 18660501
Transport of Methionine by Y+Lat1 Or Y+Lat2 with Symporter of H | arginine [cytosol] + H+ [extracellular] + methionine [extracellular] → arginine [extracellular] + H+ [cytosol] + methionine [cytosol] | several | - | (SLC7A6 and SLC3A2) or (SLC7A7 and SLC3A2) | 11546643, 18195088
MAR05073 | methionine [cytosol] → methionine [extracellular] | several | - | (SLC7A8 and SLC3A2) or SLC7A2 or SLC7A5 or SLC36A1 or SLC7A1 or SLC43A1 or SLC7A7 or SLC7A3 or SLC43A2 | 12930836, 16288981, 911815, 10049700, 10574970, 11389679, 11557028, 11564694, 12824232, 14574404 Closed in the default model.
MAR05324 | methionine [extracellular] + Na+ [extracellular] → methionine [cytosol] + Na+ [cytosol] | several | - | SLC6A15 or SLC38A1 or SLC38A2 or SLC38A4 or SLC6A19 or SLC22A5 or SLC6A14 | 12845534 Closed in the default model.
MAR05461 | glycine [cytosol] + methionine [extracellular] ⇌ glycine [extracellular] + methionine [cytosol] | several | - | SLC7A5 | 14770309, 14770310
MAR05076 | glycine [extracellular] → glycine [cytosol] | several | - | (SLC7A8 and SLC3A2) or SLC7A2 or SLC7A5 or SLC36A1 or SLC7A10 or SLC7A1 or SLC43A1 or SLC7A7 or SLC6A18 or SLC7A3 or SLC43A2 | 12930836, 16288981, 911815, 10049700, 10574970, 11389679, 11557028, 11564694, 12824232, 14574404 Closed in the default model.
MAR05459 | glutamine [cytosol] + glycine [extracellular] ⇌ glutamine [extracellular] + glycine [cytosol] | several | - | SLC7A5 | 14770309, 14770310
MAR05308 | glutamine [extracellular] + Na+ [extracellular] → glutamine [cytosol] + Na+ [cytosol] | several | - | SLC6A15 or SLC1A5 or SLC38A1 or SLC38A2 or SLC38A4 or SLC6A19 or SLC6A14 | 12845534, 10823827, 11452978, 15632147 Closed in the default model.
MAR05078 | glutamine [cytosol] → glutamine [extracellular] | several | - | (SLC7A8 and SLC3A2) or SLC7A2 or SLC7A5 or SLC36A1 or SLC7A1 or SLC43A1 or SLC7A7 or SLC7A3 or SLC43A2 | 12930836, 16288981, 911815, 10049700, 10574970, 11389679, 11557028, 11564694, 12824232, 14574404 Closed in the default model.
MAR05310 | glutamine [extracellular] + H+ [cytosol] + 2 Na+ [extracellular] → glutamine [cytosol] + H+ [extracellular] + 2 Na+ [cytosol] | several | - | SLC38A5 or SLC38A3 | - Closed in the default model.
MAR05487 | glutamine [cytosol] + serine [extracellular] ⇌ glutamine [extracellular] + serine [cytosol] | several | - | SLC7A5 or SLC7A10 or SLC3A2 | 14770309, 14770310
MAR05488 | glutamine [cytosol] + methionine [extracellular] ⇌ glutamine [extracellular] + methionine [cytosol] | several | - | SLC7A5 | 14770309, 14770310
MAR05489 | glutamine [cytosol] + tryptophan [extracellular] ⇌ glutamine [extracellular] + tryptophan [cytosol] | several | - | SLC7A5 | 14770309, 14770310
MAR05490 | glutamine [cytosol] + phenylalanine [extracellular] ⇌ glutamine [extracellular] + phenylalanine [cytosol] | several | - | SLC7A5 | 14770309, 14770310
MAR05491 | glutamine [cytosol] + tyrosine [extracellular] ⇌ glutamine [extracellular] + tyrosine [cytosol] | several | - | SLC7A5 | 14770309, 14770310
MAR05492 | cysteine [cytosol] + glutamine [extracellular] ⇌ cysteine [extracellular] + glutamine [cytosol] | several | - | (SLC7A10 and SLC3A2) or (SLC7A5 and SLC3A2) | 14770309, 14770310
MAR05084 | cysteine [extracellular] → cysteine [cytosol] | several | - | (SLC7A8 and SLC3A2) or SLC7A2 or SLC7A5 or SLC36A1 or SLC7A10 or SLC7A1 or SLC43A1 or SLC7A7 or SLC7A3 or SLC43A2 | 12930836, 16288981, 911815, 10049700, 10574970, 11389679, 11557028, 11564694, 12824232, 14574404 Closed in the default model.
MAR05465 | cysteine [cytosol] + glycine [extracellular] ⇌ cysteine [extracellular] + glycine [cytosol] | several | - | (SLC7A8 and SLC3A2) or SLC7A5 | 14770309, 14770310
MAR05504 | cysteine [cytosol] + serine [extracellular] ⇌ cysteine [extracellular] + serine [cytosol] | several | - | SLC7A5 | 14770309, 14770310
MAR05515 | cysteine [cytosol] + methionine [extracellular] ⇌ cysteine [extracellular] + methionine [cytosol] | several | - | SLC7A5 | 14770309, 14770310
MAR05525 | cysteine [cytosol] + tryptophan [extracellular] ⇌ cysteine [extracellular] + tryptophan [cytosol] | several | - | SLC7A5 | 14770309, 14770310
MAR05542 | cysteine [cytosol] + tyrosine [extracellular] ⇌ cysteine [extracellular] + tyrosine [cytosol] | several | - | SLC7A5 | 14770309, 14770310
MAR05550 | cysteine [extracellular] + leucine [cytosol] → cysteine [cytosol] + leucine [extracellular] | several | - | SLC7A9 and SLC3A1 | 14770309, 14770310 Closed in the default model.
MAR05534 | cysteine [cytosol] + phenylalanine [extracellular] → cysteine [extracellular] + phenylalanine [cytosol] | several | - | SLC7A5 or ABCA1 | 14770309, 14770310 Closed in the default model.
MAR05551 | cysteine [cytosol] + proline [extracellular] ⇌ cysteine [extracellular] + proline [cytosol] | several | - | SLC7A5 | 14770309, 14770310
MAR05552 | asparagine [cytosol] + cysteine [extracellular] ⇌ asparagine [extracellular] + cysteine [cytosol] | several | - | SLC7A5 | 14770309, 14770310
MAR05088 | asparagine [extracellular] → asparagine [cytosol] | several | - | (SLC7A8 and SLC3A2) or SLC7A2 or SLC7A5 or SLC36A1 or SLC7A1 or SLC43A1 or SLC7A7 or SLC7A3 or SLC43A2 | 12930836, 16288981, 911815, 10049700, 10574970, 11389679, 11557028, 11564694, 12824232, 14574404 Closed in the default model.
MAR05468 | asparagine [cytosol] + glycine [extracellular] ⇌ asparagine [extracellular] + glycine [cytosol] | several | - | SLC7A5 | 14770309, 14770310
MAR05311 | asparagine [extracellular] + Na+ [extracellular] → asparagine [cytosol] + Na+ [cytosol] | several | - | SLC6A15 or SLC38A1 or SLC38A2 or SLC38A4 or SLC6A14 | 12845534, 10823827, 11452978, 15632147 Closed in the default model.
MAR05495 | asparagine [cytosol] + glutamine [extracellular] ⇌ asparagine [extracellular] + glutamine [cytosol] | several | - | SLC7A5 | 14770309, 14770310
MAR05313 | asparagine [extracellular] + H+ [cytosol] + 2 Na+ [extracellular] → asparagine [cytosol] + H+ [extracellular] + 2 Na+ [cytosol] | several | - | SLC38A5 or SLC38A3 | - Closed in the default model.
MAR05507 | asparagine [cytosol] + serine [extracellular] ⇌ asparagine [extracellular] + serine [cytosol] | several | - | SLC7A5 | 14770309, 14770310
MAR05518 | asparagine [cytosol] + methionine [extracellular] ⇌ asparagine [extracellular] + methionine [cytosol] | several | - | SLC7A5 | 14770309, 14770310
MAR05545 | asparagine [cytosol] + tyrosine [extracellular] ⇌ asparagine [extracellular] + tyrosine [cytosol] | several | - | SLC7A5 | 14770309, 14770310
MAR05558 | asparagine [cytosol] + leucine [extracellular] ⇌ asparagine [extracellular] + leucine [cytosol] | several | - | SLC7A5 | 14770309, 14770310
MAR05563 | asparagine [cytosol] + proline [extracellular] ⇌ asparagine [extracellular] + proline [cytosol] | several | - | SLC7A5 | 14770309, 14770310
MAR05568 | asparagine [cytosol] + valine [extracellular] ⇌ asparagine [extracellular] + valine [cytosol] | several | - | SLC7A5 | 14770309, 14770310
MAR05569 | asparagine [cytosol] + threonine [extracellular] ⇌ asparagine [extracellular] + threonine [cytosol] | several | - | SLC7A5 | 14770309, 14770310
MAR05570 | asparagine [cytosol] + homoserine [extracellular] ⇌ asparagine [extracellular] + homoserine [cytosol] | several | - | SLC7A5 | 14770309, 14770310
MAR05571 | asparagine [cytosol] + isoleucine [extracellular] ⇌ asparagine [extracellular] + isoleucine [cytosol] | several | - | SLC7A5 | 14770309, 14770310
MAR05752 | asparagine [extracellular] + glycine [cytosol] + Na+ [extracellular] → asparagine [cytosol] + glycine [extracellular] + Na+ [cytosol] | several | - | SLC7A6 | 14770309, 14770310
MAR05528 | asparagine [cytosol] + tryptophan [extracellular] → asparagine [extracellular] + tryptophan [cytosol] | several | - | SLC7A5 or ABCA1 | 14770309, 14770310 Closed in the default model.
MAR05754 | asparagine [extracellular] + glutamine [cytosol] + Na+ [extracellular] → asparagine [cytosol] + glutamine [extracellular] + Na+ [cytosol] | several | - | SLC7A6 or SLC1A5 | 14770309, 14770310
MAR05537 | asparagine [cytosol] + phenylalanine [extracellular] → asparagine [extracellular] + phenylalanine [cytosol] | several | - | SLC7A5 or ABCA1 | 14770309, 14770310 Closed in the default model.
MAR05755 | asparagine [extracellular] + Na+ [extracellular] + serine [cytosol] → asparagine [cytosol] + Na+ [cytosol] + serine [extracellular] | several | - | SLC7A6 or SLC1A5 | 14770309, 14770310
MAR05597 | asparagine [cytosol] + glycine [extracellular] + Na+ [extracellular] → asparagine [extracellular] + glycine [cytosol] + Na+ [cytosol] | several | - | SLC7A6 or SLC7A5 | 14770309, 14770310
MAR05756 | asparagine [extracellular] + methionine [cytosol] + Na+ [extracellular] → asparagine [cytosol] + methionine [extracellular] + Na+ [cytosol] | several | - | SLC7A6 | 14770309, 14770310
MAR05627 | asparagine [cytosol] + glutamine [extracellular] + Na+ [extracellular] → asparagine [extracellular] + glutamine [cytosol] + Na+ [cytosol] | several | - | SLC7A6 or SLC1A5 | 14770309, 14770310
MAR05757 | asparagine [extracellular] + Na+ [extracellular] + tryptophan [cytosol] → asparagine [cytosol] + Na+ [cytosol] + tryptophan [extracellular] | several | - | SLC7A6 | 14770309, 14770310
MAR05642 | asparagine [cytosol] + Na+ [extracellular] + serine [extracellular] → asparagine [extracellular] + Na+ [cytosol] + serine [cytosol] | several | - | SLC7A6 or SLC1A5 | 14770309, 14770310
MAR05758 | asparagine [extracellular] + Na+ [extracellular] + phenylalanine [cytosol] → asparagine [cytosol] + Na+ [cytosol] + phenylalanine [extracellular] | several | - | SLC7A6 | 14770309, 14770310
MAR05657 | asparagine [cytosol] + methionine [extracellular] + Na+ [extracellular] → asparagine [extracellular] + methionine [cytosol] + Na+ [cytosol] | several | - | SLC7A6 or SLC7A5 | 14770309, 14770310
MAR05759 | asparagine [extracellular] + Na+ [extracellular] + tyrosine [cytosol] → asparagine [cytosol] + Na+ [cytosol] + tyrosine [extracellular] | several | - | SLC7A6 | 14770309, 14770310
MAR05672 | asparagine [cytosol] + Na+ [extracellular] + tryptophan [extracellular] → asparagine [extracellular] + Na+ [cytosol] + tryptophan [cytosol] | several | - | SLC7A6 or SLC7A5 | 14770309, 14770310
MAR05760 | asparagine [extracellular] + cysteine [cytosol] + Na+ [extracellular] → asparagine [cytosol] + cysteine [extracellular] + Na+ [cytosol] | several | - | SLC7A6 or SLC1A5 | 14770309, 14770310
MAR05687 | asparagine [cytosol] + Na+ [extracellular] + phenylalanine [extracellular] → asparagine [extracellular] + Na+ [cytosol] + phenylalanine [cytosol] | several | - | SLC7A6 | 14770309, 14770310
MAR05761 | asparagine [extracellular] + leucine [cytosol] + Na+ [extracellular] → asparagine [cytosol] + leucine [extracellular] + Na+ [cytosol] | several | - | SLC7A6 | 14770309, 14770310
MAR05702 | asparagine [cytosol] + Na+ [extracellular] + tyrosine [extracellular] → asparagine [extracellular] + Na+ [cytosol] + tyrosine [cytosol] | several | - | SLC7A6 | 14770309, 14770310
MAR05762 | asparagine [extracellular] + Na+ [extracellular] + proline [cytosol] → asparagine [cytosol] + Na+ [cytosol] + proline [extracellular] | several | - | SLC7A6 | 14770309, 14770310
MAR05717 | asparagine [cytosol] + cysteine [extracellular] + Na+ [extracellular] → asparagine [extracellular] + cysteine [cytosol] + Na+ [cytosol] | several | - | SLC7A6 or SLC1A5 or SLC1A4 | 14770309, 14770310
MAR05763 | asparagine [extracellular] + Na+ [extracellular] + valine [cytosol] → asparagine [cytosol] + Na+ [cytosol] + valine [extracellular] | several | - | SLC7A6 | 14770309, 14770310
MAR05732 | asparagine [cytosol] + leucine [extracellular] + Na+ [extracellular] → asparagine [extracellular] + leucine [cytosol] + Na+ [cytosol] | several | - | SLC7A6 | 14770309, 14770310
MAR05764 | asparagine [extracellular] + Na+ [extracellular] + threonine [cytosol] → asparagine [cytosol] + Na+ [cytosol] + threonine [extracellular] | several | - | SLC7A6 or SLC1A5 | 14770309, 14770310
MAR05747 | asparagine [cytosol] + Na+ [extracellular] + proline [extracellular] → asparagine [extracellular] + Na+ [cytosol] + proline [cytosol] | several | - | SLC7A6 | 14770309, 14770310
MAR05765 | asparagine [extracellular] + homoserine [cytosol] + Na+ [extracellular] → asparagine [cytosol] + homoserine [extracellular] + Na+ [cytosol] | several | - | SLC7A6 | 14770309, 14770310
MAR05778 | asparagine [cytosol] + Na+ [extracellular] + valine [extracellular] → asparagine [extracellular] + Na+ [cytosol] + valine [cytosol] | several | - | SLC7A6 | 14770309, 14770310
MAR05766 | asparagine [extracellular] + isoleucine [cytosol] + Na+ [extracellular] → asparagine [cytosol] + isoleucine [extracellular] + Na+ [cytosol] | several | - | SLC7A6 | 14770309, 14770310
MAR05793 | asparagine [cytosol] + Na+ [extracellular] + threonine [extracellular] → asparagine [extracellular] + Na+ [cytosol] + threonine [cytosol] | several | - | SLC7A6 or SLC1A5 | 14770309, 14770310
MAR05882 | asparagine [extracellular] + lysine [cytosol] + Na+ [extracellular] → asparagine [cytosol] + lysine [extracellular] + Na+ [cytosol] | several | - | SLC7A6 | 14770309, 14770310
MAR05808 | asparagine [cytosol] + homoserine [extracellular] + Na+ [extracellular] → asparagine [extracellular] + homoserine [cytosol] + Na+ [cytosol] | several | - | SLC7A6 | 14770309, 14770310
MAR05884 | asparagine [extracellular] + Na+ [extracellular] + ornithine [cytosol] → asparagine [cytosol] + Na+ [cytosol] + ornithine [extracellular] | several | - | SLC7A6 | 14770309, 14770310
MAR05823 | asparagine [cytosol] + isoleucine [extracellular] + Na+ [extracellular] → asparagine [extracellular] + isoleucine [cytosol] + Na+ [cytosol] | several | - | SLC7A6 | 14770309, 14770310
MAR05885 | asparagine [extracellular] + histidine [cytosol] + Na+ [extracellular] → asparagine [cytosol] + histidine [extracellular] + Na+ [cytosol] | several | - | SLC7A6 | 14770309, 14770310
MAR05918 | asparagine [cytosol] + lysine [extracellular] → asparagine [extracellular] + lysine [cytosol] | several | - | SLC7A9 and SLC7A6 and SLC3A1 | 14770309, 14770310
MAR05886 | asparagine [extracellular] + citrulline [cytosol] + Na+ [extracellular] → asparagine [cytosol] + citrulline [extracellular] + Na+ [cytosol] | several | - | SLC7A6 | 14770309, 14770310
MAR05950 | asparagine [cytosol] + ornithine [extracellular] → asparagine [extracellular] + ornithine [cytosol] | several | - | SLC7A9 and SLC7A6 and SLC3A1 | 14770309, 14770310
MAR06382 | asparagine [extracellular] + H+ [cytosol] + Na+ [extracellular] → asparagine [cytosol] + H+ [extracellular] + Na+ [cytosol] | several | - | SLC38A5 or SLC38A1 or SLC38A2 or SLC38A4 or SLC6A14 | 12845534 Closed in the default model.
MAR05966 | asparagine [cytosol] + histidine [extracellular] → asparagine [extracellular] + histidine [cytosol] | several | - | SLC7A9 and SLC7A6 and SLC3A1 | 14770309, 14770310
Transport of L-Asparagine by Atb0 Transporter | asparagine [extracellular] + chloride [extracellular] + 2 Na+ [extracellular] → asparagine [cytosol] + chloride [cytosol] + 2 Na+ [cytosol] | several | - | SLC6A14 | 18195088 Closed in the default model.
MAR05982 | asparagine [cytosol] + citrulline [extracellular] → asparagine [extracellular] + citrulline [cytosol] | several | - | SLC7A9 and SLC7A6 and SLC3A1 | 14770309, 14770310
Asparagine Transport by B0At3 | asparagine [extracellular] + chloride [extracellular] + Na+ [extracellular] → asparagine [cytosol] + chloride [cytosol] + Na+ [cytosol] | several | - | CLTRN and SLC6A18 | - Closed in the default model.
MAR05096 | asparagine [cytosol] → asparagine [mitochondria] | several | - | - | 11452978 Closed in the default model.
MAR04849 | citrulline [cytosol] → citrulline [extracellular] | several | - | SLC7A2 | 14770310, 11004451, 15465786, 16082501, 17466261, 7718542, 10049700, 10072483, 10391915, 10574970, 11311135, 11389679, 11557028, 11564694, 11742812, 11827462, 12117417, 12824232, 14574404, 7690540, 9751058, 9759917, 12883891, 16288981, 1904693, 4424190, 6432599, 9868191 Closed in the default model.
MAR04995 | citrulline [extracellular] + H+ [extracellular] + ornithine [cytosol] → citrulline [cytosol] + H+ [cytosol] + ornithine [extracellular] | several | - | - | 14770309, 14770310 Closed in the default model.
MAR05581 | citrulline [cytosol] + lysine [extracellular] ⇌ citrulline [extracellular] + lysine [cytosol] | several | - | SLC7A6 or SLC7A5 | 14770309, 14770310
MAR05586 | citrulline [cytosol] + histidine [extracellular] ⇌ citrulline [extracellular] + histidine [cytosol] | several | - | SLC7A6 or SLC7A5 | 14770309, 14770310
MAR05971 | citrulline [extracellular] + glycine [cytosol] → citrulline [cytosol] + glycine [extracellular] | several | - | SLC7A9 and SLC7A6 and SLC3A1 | 14770309, 14770310
MAR05831 | citrulline [cytosol] + glycine [extracellular] + Na+ [extracellular] → citrulline [extracellular] + glycine [cytosol] + Na+ [cytosol] | several | - | SLC7A6 | 14770309, 14770310
MAR05973 | citrulline [extracellular] + glutamine [cytosol] → citrulline [cytosol] + glutamine [extracellular] | several | - | SLC7A9 and SLC7A6 and SLC3A1 | 14770309, 14770310
MAR05841 | citrulline [cytosol] + glutamine [extracellular] + Na+ [extracellular] → citrulline [extracellular] + glutamine [cytosol] + Na+ [cytosol] | several | - | SLC7A6 | 14770309, 14770310
MAR05974 | citrulline [extracellular] + serine [cytosol] → citrulline [cytosol] + serine [extracellular] | several | - | SLC7A9 and SLC7A6 and SLC3A1 | 14770309, 14770310
MAR05846 | citrulline [cytosol] + Na+ [extracellular] + serine [extracellular] → citrulline [extracellular] + Na+ [cytosol] + serine [cytosol] | several | - | SLC7A6 | 14770309, 14770310
MAR05975 | citrulline [extracellular] + methionine [cytosol] → citrulline [cytosol] + methionine [extracellular] | several | - | SLC7A9 and SLC7A6 and SLC3A1 | 14770309, 14770310
MAR05851 | citrulline [cytosol] + methionine [extracellular] + Na+ [extracellular] → citrulline [extracellular] + methionine [cytosol] + Na+ [cytosol] | several | - | SLC7A6 | 14770309, 14770310
MAR05976 | citrulline [extracellular] + tryptophan [cytosol] → citrulline [cytosol] + tryptophan [extracellular] | several | - | SLC7A9 and SLC7A6 and SLC3A1 | 14770309, 14770310
MAR05856 | citrulline [cytosol] + Na+ [extracellular] + tryptophan [extracellular] → citrulline [extracellular] + Na+ [cytosol] + tryptophan [cytosol] | several | - | SLC7A6 | 14770309, 14770310
MAR05977 | citrulline [extracellular] + phenylalanine [cytosol] → citrulline [cytosol] + phenylalanine [extracellular] | several | - | SLC7A9 and SLC7A6 and SLC3A1 | 14770309, 14770310
MAR05861 | citrulline [cytosol] + Na+ [extracellular] + phenylalanine [extracellular] → citrulline [extracellular] + Na+ [cytosol] + phenylalanine [cytosol] | several | - | SLC7A6 | 14770309, 14770310
MAR05978 | citrulline [extracellular] + tyrosine [cytosol] → citrulline [cytosol] + tyrosine [extracellular] | several | - | SLC7A9 and SLC7A6 and SLC3A1 | 14770309, 14770310
MAR05866 | citrulline [cytosol] + Na+ [extracellular] + tyrosine [extracellular] → citrulline [extracellular] + Na+ [cytosol] + tyrosine [cytosol] | several | - | SLC7A6 | 14770309, 14770310
MAR05979 | citrulline [extracellular] + cysteine [cytosol] → citrulline [cytosol] + cysteine [extracellular] | several | - | SLC7A9 and SLC7A6 and SLC3A1 | 14770309, 14770310
MAR05871 | citrulline [cytosol] + cysteine [extracellular] + Na+ [extracellular] → citrulline [extracellular] + cysteine [cytosol] + Na+ [cytosol] | several | - | SLC7A6 | 14770309, 14770310
MAR05980 | citrulline [extracellular] + leucine [cytosol] → citrulline [cytosol] + leucine [extracellular] | several | - | SLC7A9 and SLC7A6 and SLC3A1 | 14770309, 14770310
MAR05876 | citrulline [cytosol] + leucine [extracellular] + Na+ [extracellular] → citrulline [extracellular] + leucine [cytosol] + Na+ [cytosol] | several | - | SLC7A6 | 14770309, 14770310
MAR05981 | citrulline [extracellular] + proline [cytosol] → citrulline [cytosol] + proline [extracellular] | several | - | SLC7A9 and SLC7A6 and SLC3A1 | 14770309, 14770310
MAR05881 | citrulline [cytosol] + Na+ [extracellular] + proline [extracellular] → citrulline [extracellular] + Na+ [cytosol] + proline [cytosol] | several | - | SLC7A6 | 14770309, 14770310
MAR05983 | citrulline [extracellular] + valine [cytosol] → citrulline [cytosol] + valine [extracellular] | several | - | SLC7A9 and SLC7A6 and SLC3A1 | 14770309, 14770310
MAR05891 | citrulline [cytosol] + Na+ [extracellular] + valine [extracellular] → citrulline [extracellular] + Na+ [cytosol] + valine [cytosol] | several | - | SLC7A6 | 14770309, 14770310
MAR05984 | citrulline [extracellular] + threonine [cytosol] → citrulline [cytosol] + threonine [extracellular] | several | - | SLC7A9 and SLC7A6 and SLC3A1 | 14770309, 14770310
MAR05896 | citrulline [cytosol] + Na+ [extracellular] + threonine [extracellular] → citrulline [extracellular] + Na+ [cytosol] + threonine [cytosol] | several | - | SLC7A6 | 14770309, 14770310
MAR05985 | citrulline [extracellular] + homoserine [cytosol] → citrulline [cytosol] + homoserine [extracellular] | several | - | SLC7A9 and SLC7A6 and SLC3A1 | 14770309, 14770310
MAR05901 | citrulline [cytosol] + homoserine [extracellular] + Na+ [extracellular] → citrulline [extracellular] + homoserine [cytosol] + Na+ [cytosol] | several | - | SLC7A6 | 14770309, 14770310
MAR05986 | citrulline [extracellular] + isoleucine [cytosol] → citrulline [cytosol] + isoleucine [extracellular] | several | - | SLC7A9 and SLC7A6 and SLC3A1 | 14770309, 14770310
MAR05906 | citrulline [cytosol] + isoleucine [extracellular] + Na+ [extracellular] → citrulline [extracellular] + isoleucine [cytosol] + Na+ [cytosol] | several | - | SLC7A6 | 14770309, 14770310
MAR05092 | isoleucine [cytosol] → isoleucine [extracellular] | several | - | (SLC7A8 and SLC3A2) or SLC7A2 or SLC7A5 or SLC36A1 or SLC7A1 or SLC43A1 or SLC7A7 or SLC7A3 or SLC43A2 | 12930836, 16288981, 911815, 10049700, 10574970, 11389679, 11557028, 11564694, 12824232, 14574404 Closed in the default model.
MAR05316 | isoleucine [extracellular] + Na+ [extracellular] → isoleucine [cytosol] + Na+ [cytosol] | several | - | SLC6A15 or SLC6A19 or SLC6A14 | 12930836, 17322374 Closed in the default model.
MAR05472 | glycine [cytosol] + isoleucine [extracellular] ⇌ glycine [extracellular] + isoleucine [cytosol] | several | - | SLC7A5 | 14770309, 14770310
MAR05320 | glycine [extracellular] + Na+ [extracellular] → glycine [cytosol] + Na+ [cytosol] | several | - | SLC38A1 or SLC38A2 or SLC38A4 or SLC6A19 or SLC6A14 | 12845534, 10823827, 11452978, 15632147 Closed in the default model.
MAR05460 | glycine [cytosol] + serine [extracellular] ⇌ glycine [extracellular] + serine [cytosol] | several | - | SLC7A5 or SLC7A10 or SLC3A2 | 14770309, 14770310
MAR05462 | glycine [cytosol] + tryptophan [extracellular] ⇌ glycine [extracellular] + tryptophan [cytosol] | several | - | SLC7A5 | 14770309, 14770310
MAR05463 | glycine [cytosol] + phenylalanine [extracellular] ⇌ glycine [extracellular] + phenylalanine [cytosol] | several | - | SLC7A5 | 14770309, 14770310
MAR05464 | glycine [cytosol] + tyrosine [extracellular] ⇌ glycine [extracellular] + tyrosine [cytosol] | several | - | SLC7A5 | 14770309, 14770310
MAR05466 | glycine [cytosol] + leucine [extracellular] ⇌ glycine [extracellular] + leucine [cytosol] | several | - | SLC7A5 | 14770309, 14770310
MAR05467 | glycine [cytosol] + proline [extracellular] ⇌ glycine [extracellular] + proline [cytosol] | several | - | SLC7A5 | 14770309, 14770310
MAR05469 | glycine [cytosol] + valine [extracellular] ⇌ glycine [extracellular] + valine [cytosol] | several | - | SLC7A5 | 14770309, 14770310
MAR05470 | glycine [cytosol] + threonine [extracellular] ⇌ glycine [extracellular] + threonine [cytosol] | several | - | SLC7A5 or SLC7A10 or SLC3A2 | 14770309, 14770310
MAR05471 | glycine [cytosol] + homoserine [extracellular] ⇌ glycine [extracellular] + homoserine [cytosol] | several | - | SLC7A5 | 14770309, 14770310
MAR05588 | glutamine [cytosol] + glycine [extracellular] + Na+ [extracellular] → glutamine [extracellular] + glycine [cytosol] + Na+ [cytosol] | several | - | SLC7A6 or SLC7A5 | 14770309, 14770310
MAR05493 | glutamine [cytosol] + leucine [extracellular] ⇌ glutamine [extracellular] + leucine [cytosol] | several | - | SLC7A5 | 14770309, 14770310
MAR05494 | glutamine [cytosol] + proline [extracellular] ⇌ glutamine [extracellular] + proline [cytosol] | several | - | SLC7A5 | 14770309, 14770310
MAR05496 | glutamine [cytosol] + valine [extracellular] ⇌ glutamine [extracellular] + valine [cytosol] | several | - | SLC7A5 | 14770309, 14770310
MAR05497 | glutamine [cytosol] + threonine [extracellular] ⇌ glutamine [extracellular] + threonine [cytosol] | several | - | SLC7A5 or SLC7A10 or SLC3A2 | 14770309, 14770310
MAR05498 | glutamine [cytosol] + homoserine [extracellular] ⇌ glutamine [extracellular] + homoserine [cytosol] | several | - | SLC7A5 | 14770309, 14770310
MAR05499 | glutamine [cytosol] + isoleucine [extracellular] ⇌ glutamine [extracellular] + isoleucine [cytosol] | several | - | SLC7A5 | 14770309, 14770310
MAR05617 | glutamine [extracellular] + glycine [cytosol] + Na+ [extracellular] → glutamine [cytosol] + glycine [extracellular] + Na+ [cytosol] | several | - | SLC7A6 or SLC7A5 | 14770309, 14770310
MAR05634 | glutamine [cytosol] + Na+ [extracellular] + serine [extracellular] → glutamine [extracellular] + Na+ [cytosol] + serine [cytosol] | several | - | SLC7A6 or SLC1A5 | 14770309, 14770310